EICOSANOID METABOLISM in an organism or community that the file does not name
Subsystem of Skeletal Muscle ['T1(81436)'] (ACabbia/tissueModels-distance), a genome-scale metabolic model of an organism or community that the file does not name. It holds 97 reactions and 47 genes.
The model file names no subsystems; reactions are grouped by the subsystem or pathway that their identifiers have in BiGG, VMH, KEGG or MetaCyc, so a group may be only a fragment of its pathway.

reaction | equation | compartment | EC | gene rule | PMID
Arachidonate 5-lipoxygenase | 5(S)-HPETE(1-) -> H2O + leukotriene A4(1-) | cytoplasm | 1.13.11.34 | HGNC:435 | -
Leukotriene A-4 hydrolase | H2O + leukotriene A4(1-) -> leukotriene B4(1-) | cytoplasm | 3.3.2.6 | HGNC:6710 | -
RE3010 | leukotriene B4(1-) + NAD(1-) <-> 12-dehydro-leukotriene B4 + H+ + NADH(2-) | cytoplasm | - | HGNC:1548 or HGNC:1549 | -
RE3430 | 12-dehydro-leukotriene B4 + H+ + NADH(2-) <-> 10,11-dihydro-12-oxo-LTB4 + NAD(1-) | cytoplasm | - | HGNC:1548 | -
RE3432 | 10,11-dihydro-12-oxo-LTB4 + H+ + NADPH(4-) <-> 10,11-dihydro-leukotriene B4 + NADP(3-) | cytoplasm | - | HGNC:1548 or HGNC:1549 | -
RE1819 | 12-oxo-c-LTB3 + H+ + NADPH(4-) <-> 10,11-dihydro-12R-hydroxy-leukotriene C4 + NADP(3-) | cytoplasm | - | HGNC:1548 or HGNC:1549 | -
RE3307 | 6-trans-leukotriene B4 + NADP(3-) <-> 5-oxo-6-trans-leukotriene B4 + H+ + NADPH(4-) | cytoplasm | - | HGNC:1548 or HGNC:1549 | -
Carbonyl reductase [NADPH] 1 | H+ + NADPH(4-) + prostaglandin E2(1-) -> NADP(3-) + prostaglandin F2alpha(1-) | cytoplasm | 1.1.1.189 | HGNC:1548 | -
RE3502 | 5-HEPE + NADP(3-) <-> 5-oxo-EPE + H+ + NADPH(4-) | cytoplasm | - | HGNC:1548 or HGNC:1549 | -
RE3596 | 12-oxo-20-carboxy-leukotriene B4 + H+ + NADPH(4-) <-> 12-oxo-10,11-dihydro-20-COOH-LTB4 + NADP(3-) | cytoplasm | - | HGNC:1548 or HGNC:1549 | -
RE3597 | H+ + 20-hydroxy-20-oxoleukotriene B4(2-) + NADPH(4-) <-> 20-COOH-10,11-dihydro-LTB4 + NADP(3-) | cytoplasm | - | HGNC:1548 or HGNC:1549 | -
Leukotriene C4 synthase | glutathionate(1-) + leukotriene A4(1-) -> leukotriene C4(2-) | endoplasmic reticulum | 4.4.1.20 | HGNC:6719 or HGNC:7063 or HGNC:7064 | -
Gamma-glutamyltransferase 5 | H2O + leukotriene C4(2-) <-> L-glutamate(1-) + leukotriene D4 | endoplasmic reticulum | 3.4.19.14 | HGNC:4260 | -
cytochrome p450 leukotriene B4 | 20-hydroxy-leukotriene B4(1-) + NADPH(4-) + 1.5 dioxygen -> 2 H2O + 20-hydroxy-20-oxoleukotriene B4(2-) + NADP(3-) | endoplasmic reticulum | - | - | -
RE3012 | 20-oxoleukotriene B4 + H2O + NAD(1-) <-> 2 H+ + 20-hydroxy-20-oxoleukotriene B4(2-) + NADH(2-) | endoplasmic reticulum | - | HGNC:403 or HGNC:405 | -
RE3562 | ATP(4-) + coenzyme A(4-) + 20-hydroxy-20-oxoleukotriene B4(2-) <-> 20-CoA-20-oxo-leukotriene B4 + AMP(2-) + diphosphate(3-) | endoplasmic reticulum | - | HGNC:10996 or HGNC:16496 or HGNC:16526 or HGNC:3569 or HGNC:3570 or HGNC:3571 | -
RE3335 | 6,7-dihydro-5-oxo-12-epi-leukotriene B + ATP(4-) + coenzyme A(4-) <-> 5-oxo-12(R)-hydroxy-eicosa-8E,10E,14Z-trienoyl-CoA + AMP(2-) + diphosphate(3-) | endoplasmic reticulum | - | HGNC:10996 or HGNC:16496 or HGNC:16526 or HGNC:3569 or HGNC:3570 or HGNC:3571 | -
RE3345 | 6,7-dihydro-5-oxo-12-epi-leukotriene B + ATP(4-) + coenzyme A(4-) <-> 5-oxo-12(S)-hydroxy-eicosa-8E,10E,14Z-trienoyl-CoA + AMP(2-) + diphosphate(3-) | endoplasmic reticulum | - | HGNC:10996 or HGNC:16496 or HGNC:16526 or HGNC:3569 or HGNC:3570 or HGNC:3571 | -
RE3446 | 10,11-dihydro-12-epi-leukotriene B4 + ATP(4-) + coenzyme A(4-) <-> 10,11-dihydro-LTB4-CoA + AMP(2-) + diphosphate(3-) | endoplasmic reticulum | - | HGNC:10996 or HGNC:16496 or HGNC:16526 or HGNC:3569 or HGNC:3570 or HGNC:3571 | -
RE3011 | 20-hydroxy-leukotriene B4(1-) + NAD(1-) <-> 20-oxoleukotriene B4 + H+ + NADH(2-) | endoplasmic reticulum | - | - | -
Prostaglandin-H2 D-isomerase [Precursor] | prostaglandin H2(1-) <-> prostaglandin D2(1-) | cytoplasm | 5.3.99.2 | HGNC:17890 or HGNC:9592 | -
Prostaglandin-H2 D-isomerase [Precursor] | prostaglandin H2(1-) <-> prostaglandin D2(1-) | endoplasmic reticulum | 5.3.99.2 | HGNC:17890 or HGNC:9592 | -
Prostaglandin E synthase | prostaglandin H2(1-) <-> prostaglandin E2(1-) | endoplasmic reticulum | 5.3.99.3 | HGNC:17822 or HGNC:9599 | -
Prostaglandin I2 synthase | prostaglandin H2(1-) <-> prostaglandin I2(1-) | endoplasmic reticulum | 5.3.99.4 | HGNC:9603 | -
RE1818 | 12-dehydro-leukotriene B4 + glutathionate(1-) <-> 12-oxo-c-LTB3 | endoplasmic reticulum | - | HGNC:7061 or HGNC:7063 or HGNC:7064 | -
RE2051 | 1-lyso-2-arachidonoyl-phosphatidate + H2O <-> 2-arachidonoylglycerol + phosphate | cytoplasm | - | HGNC:9228 or HGNC:9229 | -
RE2051 | 1-lyso-2-arachidonoyl-phosphatidate + H2O <-> 2-arachidonoylglycerol + phosphate | Golgi apparatus | - | HGNC:9229 | -
RE2051 | 1-lyso-2-arachidonoyl-phosphatidate + H2O <-> 2-arachidonoylglycerol + phosphate | endoplasmic reticulum | - | HGNC:9229 | -
RE2360 | acetyl-CoA(4-) + leukotriene E4(1-) <-> N-acetyl-leukotriene E4 + coenzyme A(4-) + H+ | nucleus | - | HGNC:18704 | -
RE3010 | leukotriene B4(1-) + NAD(1-) <-> 12-dehydro-leukotriene B4 + H+ + NADH(2-) | mitochondrion | - | HGNC:16985 | -
RE1818 | 12-dehydro-leukotriene B4 + glutathionate(1-) <-> 12-oxo-c-LTB3 | mitochondrion | - | HGNC:16906 or HGNC:4643 or HGNC:7061 | -
RE1819 | 12-oxo-c-LTB3 + H+ + NADPH(4-) <-> 10,11-dihydro-12R-hydroxy-leukotriene C4 + NADP(3-) | mitochondrion | - | HGNC:16985 | -
RE3307 | 6E-12-epi-leukotriene B4 + NADP(3-) <-> 5-oxo-6E-12-epi-leukotriene B4 + H+ + NADPH(4-) | mitochondrion | - | HGNC:16985 | -
RE3432 | 10,11-dihydro-12-oxo-LTB4 + H+ + NADPH(4-) <-> 10,11-dihydro-12-epi-leukotriene B4 + NADP(3-) | mitochondrion | - | HGNC:16985 | -
RE3446 | 10,11-dihydro-12-epi-leukotriene B4 + ATP(4-) + coenzyme A(4-) <-> 10,11-dihydro-LTB4-CoA + AMP(2-) + diphosphate(3-) | mitochondrion | - | HGNC:16496 or HGNC:16526 or HGNC:3569 or HGNC:3570 or HGNC:3571 | -
RE3335 | 6,7-dihydro-5-oxo-12-epi-leukotriene B + ATP(4-) + coenzyme A(4-) <-> 5-oxo-12(R)-hydroxy-eicosa-8E,10E,14Z-trienoyl-CoA + AMP(2-) + diphosphate(3-) | mitochondrion | - | HGNC:16496 or HGNC:16526 or HGNC:3569 or HGNC:3570 or HGNC:3571 | -
RE3345 | 6,7-dihydro-5-oxo-12-epi-leukotriene B + ATP(4-) + coenzyme A(4-) <-> 5-oxo-12(S)-hydroxy-eicosa-8E,10E,14Z-trienoyl-CoA + AMP(2-) + diphosphate(3-) | mitochondrion | - | HGNC:16496 or HGNC:16526 or HGNC:3569 or HGNC:3570 or HGNC:3571 | -
RE3562 | ATP(4-) + coenzyme A(4-) + 20-hydroxy-20-oxoleukotriene B4(2-) <-> 20-CoA-20-oxo-leukotriene B4 + AMP(2-) + diphosphate(3-) | mitochondrion | - | HGNC:16496 or HGNC:16526 or HGNC:3569 or HGNC:3570 or HGNC:3571 | -
RE3596 | 12-oxo-20-carboxy-leukotriene B4 + H+ + NADPH(4-) <-> 12-oxo-10,11-dihydro-20-COOH-LTB4 + NADP(3-) | mitochondrion | - | HGNC:16985 | -
RE3597 | H+ + 20-hydroxy-20-oxoleukotriene B4(2-) + NADPH(4-) <-> 20-COOH-10,11-dihydro-LTB4 + NADP(3-) | mitochondrion | - | HGNC:16985 | -
RE3011 | 20-hydroxy-leukotriene B4(1-) + NAD(1-) <-> 20-oxoleukotriene B4 + H+ + NADH(2-) | mitochondrion | - | HGNC:16354 | -
RE3012 | 20-oxoleukotriene B4 + H2O + NAD(1-) <-> 2 H+ + 20-hydroxy-20-oxoleukotriene B4(2-) + NADH(2-) | mitochondrion | - | HGNC:404 or HGNC:407 or HGNC:877 | -
RE3338 | 3(S),12(R)-dihydroxy-5-oxo-eicosa-8E,10E,14Z-trienoyl-CoA + NAD(1-) <-> 3,5-dioxo-12(R)-hydroxy-eicosa-8E,10E,14Z-trienoyl-CoA + H+ + NADH(2-) | mitochondrion | - | HGNC:3247 or HGNC:4799 or HGNC:4800 or HGNC:5213 | -
RE3336 | 3,5-dioxo-12(R)-hydroxy-eicosa-8E,10E,14Z-trienoyl-CoA + coenzyme A(4-) <-> 3-oxo-10(R)-hydroxy-octadeca-6E,8E,12Z-trienoyl-CoA + acetyl-CoA(4-) | mitochondrion | - | HGNC:4801 or HGNC:4803 or HGNC:83 | -
RE3339 | 3-oxo-10(R)-hydroxy-octadeca-6E,8E,12Z-trienoyl-CoA + H2O <-> 3-oxo-10(R)-hydroxy-octadeca-6E,8E,12Z-trienoate + coenzyme A(4-) + H+ | mitochondrion | - | HGNC:18431 or HGNC:24157 | -
RE3342 | 3,5-dioxo-12(S)-hydroxy-eicosa-8E,10E,14Z-trienoyl-CoA + coenzyme A(4-) <-> 3-oxo-10(S)-hydroxy-octadeca-6E,8E,12Z-trienoyl-CoA + acetyl-CoA(4-) | mitochondrion | - | HGNC:4801 or HGNC:4803 or HGNC:83 | -
RE3343 | 3-oxo-10(S)-hydroxy-octadeca-6E,8E,12Z-trienoyl-CoA + H2O <-> 3-oxo-10(S)-hydroxy-octadeca-6E,8E,12Z-trienoate + coenzyme A(4-) + H+ | mitochondrion | - | HGNC:18431 or HGNC:24157 | -
RE3443 | 3-oxo-5(S),12(R)-dihydroxy-eicosa-8-trans-6,14-cis-trienoyl-CoA + coenzyme A(4-) <-> 3(S),10(R)-OH-octadeca-6-trans-4,12-cis-trienoyl-CoA + acetyl-CoA(4-) | mitochondrion | - | HGNC:4801 or HGNC:4803 or HGNC:83 | -
RE3444 | 3(S),10(R)-OH-octadeca-6-trans-4,12-cis-trienoyl-CoA + H2O <-> 3(S),10(R)-OH-octadeca-6-trans-4,12-cis-trienoate + coenzyme A(4-) + H+ | mitochondrion | - | HGNC:18431 or HGNC:24157 | -
RE3559 | 18,20-dioxo-20-CoA-leukotriene B4 + coenzyme A(4-) <-> 18-CoA-18-oxo-dinorleukotriene B4 + acetyl-CoA(4-) | mitochondrion | - | HGNC:4801 or HGNC:4803 or HGNC:83 | -
RE3560 | 18-CoA-18-oxo-dinorleukotriene B4 + H2O <-> omega-carboxy-trinor-leukotriene B4 + coenzyme A(4-) + H+ | mitochondrion | - | HGNC:18431 or HGNC:24157 | -
RE3340 | 3(S),12(S)-dihydroxy-5-oxo-eicosa-8E,10E,14Z-trienoyl-CoA + NAD(1-) <-> 3,5-dioxo-12(S)-hydroxy-eicosa-8E,10E,14Z-trienoyl-CoA + H+ + NADH(2-) | mitochondrion | - | HGNC:3247 or HGNC:4799 or HGNC:4800 or HGNC:5213 | -
RE3448 | 3(S),5(S),12(R)-trihydroxy-eicosa-8-trans-6,14-cis-trienoyl-CoA + NAD(1-) <-> 3-oxo-5(S),12(R)-dihydroxy-eicosa-8-trans-6,14-cis-trienoyl-CoA + H+ + NADH(2-) | mitochondrion | - | HGNC:3247 or HGNC:4799 or HGNC:4800 or HGNC:5213 | -
RE3564 | 20-CoA-20-oxo-18R-hydroxyleucotriene B4 + NAD(1-) <-> 18,20-dioxo-20-CoA-leukotriene B4 + H+ + NADH(2-) | mitochondrion | - | HGNC:3247 or HGNC:4799 or HGNC:4800 or HGNC:5213 | -
RE3335 | 6,7-dihydro-5-oxo-12-epi-leukotriene B + ATP(4-) + coenzyme A(4-) <-> 5-oxo-12(R)-hydroxy-eicosa-8E,10E,14Z-trienoyl-CoA + AMP(2-) + diphosphate(3-) | peroxisome | - | HGNC:10996 or HGNC:16496 or HGNC:16526 or HGNC:3569 or HGNC:3570 or HGNC:3571 | -
RE3345 | 6,7-dihydro-5-oxo-12-epi-leukotriene B + ATP(4-) + coenzyme A(4-) <-> 5-oxo-12(S)-hydroxy-eicosa-8E,10E,14Z-trienoyl-CoA + AMP(2-) + diphosphate(3-) | peroxisome | - | HGNC:10996 or HGNC:16496 or HGNC:16526 or HGNC:3569 or HGNC:3570 or HGNC:3571 | -
RE3446 | 10,11-dihydro-12-epi-leukotriene B4 + ATP(4-) + coenzyme A(4-) <-> 10,11-dihydro-LTB4-CoA + AMP(2-) + diphosphate(3-) | peroxisome | - | HGNC:10996 or HGNC:16496 or HGNC:16526 or HGNC:3569 or HGNC:3570 or HGNC:3571 | -
RE3562 | ATP(4-) + coenzyme A(4-) + 20-hydroxy-20-oxoleukotriene B4(2-) <-> 20-CoA-20-oxo-leukotriene B4 + AMP(2-) + diphosphate(3-) | peroxisome | - | HGNC:10996 or HGNC:16496 or HGNC:16526 or HGNC:3569 or HGNC:3570 or HGNC:3571 | -
RE3577 | 20-COOH-leukotriene E4 + ATP(4-) + coenzyme A(4-) <-> CoA-20-COOH-LTE4 + AMP(2-) + diphosphate(3-) | peroxisome | - | HGNC:10996 or HGNC:16496 or HGNC:16526 or HGNC:3569 or HGNC:3570 or HGNC:3571 | -
RE3337 | 5-oxo-12(R)-hydroxy-eicosa-2E,8E,10E,14Z-tetraenoyl-CoA + H2O <-> 3(S),12(R)-dihydroxy-5-oxo-eicosa-8E,10E,14Z-trienoyl-CoA | mitochondrion | - | HGNC:3151 or HGNC:3247 or HGNC:4801 or HGNC:4803 | -
RE3344 | 5-oxo-12(S)-hydroxy-eicosa-2E,8E,10E,14Z-tetraenoyl-CoA + H2O <-> 3(S),12(S)-dihydroxy-5-oxo-eicosa-8E,10E,14Z-trienoyl-CoA | mitochondrion | - | HGNC:3151 or HGNC:3247 or HGNC:4801 or HGNC:4803 | -
RE3447 | 5(S),12(R)-dihydroxy-eicosa-2,8-trans-6,14-cis-tetraenoyl-CoA + H2O <-> 3(S),5(S),12(R)-trihydroxy-eicosa-8-trans-6,14-cis-trienoyl-CoA | mitochondrion | - | HGNC:3151 or HGNC:3247 or HGNC:4801 or HGNC:4803 | -
RE3496 | PGH3 + H+ <-> prostaglandin E3 | nucleus | - | HGNC:16049 | -
RE3500 | 5(S),6(S)-epoxy-15(R)-HEPE + H2O <-> 15-epi-lipoxin B5 | cytoplasm | - | HGNC:3402 | -
RE3500 | 5(S),6(S)-epoxy-15(R)-HEPE + H2O <-> 15-epi-lipoxin B5 | endoplasmic reticulum | - | HGNC:3401 | -
RE3500 | 5(S),6(S)-epoxy-15(R)-HEPE + H2O <-> 15-epi-lipoxin B5 | peroxisome | - | HGNC:3402 | -
RE3532 | 9-deoxy-delta12-PGD2 + glutathionate(1-) <-> S-(9-deoxy-delta12-PGD2)-glutathione | mitochondrion | - | HGNC:16906 or HGNC:4643 or HGNC:7061 | -
RE3532 | 9-deoxy-delta12-PGD2 + glutathionate(1-) <-> S-(9-deoxy-delta12-PGD2)-glutathione | endoplasmic reticulum | - | HGNC:7061 or HGNC:7063 or HGNC:7064 | -
RE3533 | prostaglandin J2 + glutathionate(1-) <-> S-(PGJ2)-glutathione | mitochondrion | - | HGNC:16906 or HGNC:4643 or HGNC:7061 | -
RE3533 | prostaglandin J2 + glutathionate(1-) <-> S-(PGJ2)-glutathione | endoplasmic reticulum | - | HGNC:7061 or HGNC:7063 or HGNC:7064 | -
RE3534 | delta12-Prostaglandin J2 + glutathionate(1-) <-> S-(9-deoxy-delta9,12-PGD2)-glutathione | mitochondrion | - | HGNC:16906 or HGNC:4643 or HGNC:7061 | -
RE3534 | delta12-Prostaglandin J2 + glutathionate(1-) <-> S-(9-deoxy-delta9,12-PGD2)-glutathione | endoplasmic reticulum | - | HGNC:7061 or HGNC:7063 or HGNC:7064 | -
RE3554 | prostaglandin A2 + glutathionate(1-) <-> S-(PGA2)-glutathione + H+ | mitochondrion | - | HGNC:16906 or HGNC:4643 or HGNC:7061 | -
RE3554 | prostaglandin A2 + glutathionate(1-) <-> S-(PGA2)-glutathione + H+ | endoplasmic reticulum | - | HGNC:7061 or HGNC:7063 or HGNC:7064 | -
RE3557 | prostaglandin A1(1-) + glutathionate(1-) <-> S-(PGA1)-glutathione | mitochondrion | - | HGNC:16906 or HGNC:4643 or HGNC:7061 | -
RE3557 | prostaglandin A1(1-) + glutathionate(1-) <-> S-(PGA1)-glutathione | endoplasmic reticulum | - | HGNC:7061 or HGNC:7063 or HGNC:7064 | -
RE3563 | 18E-20-oxo-20-CoA-LTB4 + H2O <-> 20-CoA-20-oxo-18R-hydroxyleucotriene B4 | mitochondrion | - | HGNC:3151 or HGNC:3247 or HGNC:4801 or HGNC:4803 | -
RE3575 | CoA-20-COOH-18-oxo-LTE4 + coenzyme A(4-) <-> CoA-omega-COOH-dinor-LTE4 + acetyl-CoA(4-) | peroxisome | - | HGNC:82 | -
RE3336 | 3,5-dioxo-12(R)-hydroxy-eicosa-8E,10E,14Z-trienoyl-CoA + coenzyme A(4-) <-> 3-oxo-10(R)-hydroxy-octadeca-6E,8E,12Z-trienoyl-CoA + acetyl-CoA(4-) | peroxisome | - | HGNC:82 | -
RE3342 | 3,5-dioxo-12(S)-hydroxy-eicosa-8E,10E,14Z-trienoyl-CoA + coenzyme A(4-) <-> 3-oxo-10(S)-hydroxy-octadeca-6E,8E,12Z-trienoyl-CoA + acetyl-CoA(4-) | peroxisome | - | HGNC:82 | -
RE3443 | 3-oxo-5(S),12(R)-dihydroxy-eicosa-8-trans-6,14-cis-trienoyl-CoA + coenzyme A(4-) <-> 3(S),10(R)-OH-octadeca-6-trans-4,12-cis-trienoyl-CoA + acetyl-CoA(4-) | peroxisome | - | HGNC:82 | -
RE3559 | 18,20-dioxo-20-CoA-leukotriene B4 + coenzyme A(4-) <-> 18-CoA-18-oxo-dinorleukotriene B4 + acetyl-CoA(4-) | peroxisome | - | HGNC:82 | -
RE1818 | 12-dehydro-leukotriene B4 + glutathionate(1-) <-> 12-oxo-c-LTB3 | peroxisome | - | HGNC:16906 | -
RE1819 | 12-oxo-c-LTB3 + H+ + NADPH(4-) <-> 10,11-dihydro-12R-hydroxy-leukotriene C4 + NADP(3-) | peroxisome | - | HGNC:16985 | -
RE3307 | 6E-12-epi-leukotriene B4 + NADP(3-) <-> 5-oxo-6E-12-epi-leukotriene B4 + H+ + NADPH(4-) | peroxisome | - | HGNC:16985 | -
RE3432 | 10,11-dihydro-12-oxo-LTB4 + H+ + NADPH(4-) <-> 10,11-dihydro-12-epi-leukotriene B4 + NADP(3-) | peroxisome | - | HGNC:16985 | -
RE3502 | 5-HEPE + NADP(3-) <-> 5-oxo-EPE + H+ + NADPH(4-) | peroxisome | - | HGNC:16985 | -
RE3581 | CoA-18-COOH-16E-dinor-LTE5 + H+ + NADPH(4-) <-> CoA-18-COOH-15E-dinor-LTE4 + NADP(3-) | peroxisome | - | HGNC:2754 | -
RE3596 | 12-oxo-20-carboxy-leukotriene B4 + H+ + NADPH(4-) <-> 12-oxo-10,11-dihydro-20-COOH-LTB4 + NADP(3-) | peroxisome | - | HGNC:16985 | -
RE3597 | H+ + 20-hydroxy-20-oxoleukotriene B4(2-) + NADPH(4-) <-> 20-COOH-10,11-dihydro-LTB4 + NADP(3-) | peroxisome | - | HGNC:16985 | -
RE3010 | leukotriene B4(1-) + NAD(1-) <-> 12-dehydro-leukotriene B4 + H+ + NADH(2-) | peroxisome | - | HGNC:16985 | -
RE3338 | 3(S),12(R)-dihydroxy-5-oxo-eicosa-8E,10E,14Z-trienoyl-CoA + NAD(1-) <-> 3,5-dioxo-12(R)-hydroxy-eicosa-8E,10E,14Z-trienoyl-CoA + H+ + NADH(2-) | peroxisome | - | HGNC:3247 or HGNC:5213 | -
RE3340 | 3(S),12(S)-dihydroxy-5-oxo-eicosa-8E,10E,14Z-trienoyl-CoA + NAD(1-) <-> 3,5-dioxo-12(S)-hydroxy-eicosa-8E,10E,14Z-trienoyl-CoA + H+ + NADH(2-) | peroxisome | - | HGNC:3247 or HGNC:5213 | -
RE3448 | 3(S),5(S),12(R)-trihydroxy-eicosa-8-trans-6,14-cis-trienoyl-CoA + NAD(1-) <-> 3-oxo-5(S),12(R)-dihydroxy-eicosa-8-trans-6,14-cis-trienoyl-CoA + H+ + NADH(2-) | peroxisome | - | HGNC:3247 or HGNC:5213 | -
RE3564 | 20-CoA-20-oxo-18R-hydroxyleucotriene B4 + NAD(1-) <-> 18,20-dioxo-20-CoA-leukotriene B4 + H+ + NADH(2-) | peroxisome | - | HGNC:3247 or HGNC:5213 | -
RE3572 | CoA-20-COOH-18-oxo-LTE4 + H+ + NADH(2-) <-> 18(R)-hydroxy-20-oxo-20-CoA-LTE4 + NAD(1-) | peroxisome | - | HGNC:3247 or HGNC:5213 | -
RE3573 | 16,18-oxo-18-CoA-dinor-LTE4 + H+ + NADH(2-) <-> 16(S)-hydroxy-18-oxo-18-CoA-LTE4 + NAD(1-) | peroxisome | - | HGNC:3247 or HGNC:5213 | -